GCF_020709235.1 (pascalaldo/bigg_models_data): Carbohydrate Metabolism
Organism: an organism or community that the file does not name
8 reactions and 9 genes.
The model file names no subsystems; reactions are grouped by the subsystem or pathway that their identifiers have in BiGG, VMH, KEGG or MetaCyc, so a group may be only a fragment of its pathway.

reaction | equation | compartment | EC | gene rule | PMID
6-phospho-beta-galactosidase | H2O + Lactose-6-phosphate <=> D-Galactose 6-phosphate + Beta-D-Glucose | cytosol | - | CLOINNGCF_020709235_12720 | -
Arbutin 6-phosphate glucohydrolase | Arbutin 6-phosphate + H2O => Beta D glucose 6 phosphate + Hydroquinone | cytosol | - | CLOINNGCF_020709235_07055 | -
Arabino-3-hexulose-6-P Isomerase | D-Fructose 6-phosphate => Arabino-3-hexulose-6-P | cytosol | - | CLOINNGCF_020709235_12340 | -
Ribulose-5-P Synthetase | Arabino-3-hexulose-6-P => Formaldehyde + D-Ribulose 5-phosphate | cytosol | - | CLOINNGCF_020709235_16320 | -
N-acetyl-D-mannosamine kinase | N-Acetyl-D-mannosamine + ATP => N-Acetyl-D-mannosamine 6-phosphate + ADP + H+ | cytosol | - | CLOINNGCF_020709235_02615 | -
Aldose 1-epimerase | Alpha D-glucose <=> D-Glucose | cytosol | 5.1.3.3 | CLOINNGCF_020709235_12630 | -
Phosphoglycolate phosphatase | 2-Phosphoglycolate + H2O => Glycolate + Phosphate | cytosol | - | CLOINNGCF_020709235_02405 or CLOINNGCF_020709235_06425 | -
Ribokinase reversible | ATP + D-Ribose => ADP + Alpha-D-Ribose 5-phosphate + H+ | cytosol | - | CLOINNGCF_020709235_18480 | -

Genes: CLOINNGCF_020709235_12720, CLOINNGCF_020709235_07055, CLOINNGCF_020709235_12340, CLOINNGCF_020709235_02615, CLOINNGCF_020709235_12630, CLOINNGCF_020709235_02405, CLOINNGCF_020709235_06425, CLOINNGCF_020709235_18480, CLOINNGCF_020709235_16320